Metabolic pathways - Kutzneria sp. CA-103260 (part 6 of 12)
KEGG pathway kut01100
Organism: Kutzneria sp. CA-103260 (Prokaryotes > Bacteria > Actinomycetota > Kutzneria)
Derived from the reference map by orthology, which does not show that the pathway is active here.

Trehalose biosynthesis, D-glucose-1P => trehalose (module M00565, partly present):
6) 1-alpha-D-[(1->4)-alpha-D-Glucosyl](n-1)-alpha-D-glucopyranoside <=> alpha,alpha-Trehalose. 1-alpha-D-[(1->4)-alpha-D-Glucosyl](n-1)-alpha-D-glucopyranoside + H2O <=> alpha,alpha-Trehalose + Maltodextrin (R11256, EC 3.2.1.141). Catalysed by maltooligosyltrehalose trehalohydrolase: JJ691_44140.

Acarbose biosynthesis, sedoheptulopyranose-7P => acarbose (module M00814, partly present):
1) alpha-D-Sedoheptulopyranose 7-phosphate <=> 2-epi-5-epi-Valiolone. alpha-D-Sedoheptulopyranose 7-phosphate <=> 2-epi-5-epi-Valiolone + Orthophosphate (R10937, EC 4.2.3.152). Catalysed by 2-epi-5-epi-valiolone synthase: salQ (JJ691_27080).
2) 2-epi-5-epi-Valiolone <=> 2-epi-5-epi-Valiolone 7-phosphate. ATP + 2-epi-5-epi-Valiolone <=> ADP + 2-epi-5-epi-Valiolone 7-phosphate (R11185, EC 2.7.1.188). Catalysed by 2-epi-5-epi-valiolone 7-kinase: JJ691_27120.
3) 2-epi-5-epi-Valiolone 7-phosphate <=> 5-epi-Valiolone 7-phosphate (R11081, EC 5.1.3.35). Catalysed by 2-epi-5-epi-valiolone 7-phosphate 2-epimerase: acbO (JJ691_27090).
4) 5-epi-Valiolone 7-phosphate <=> 5-epi-Valiolol 7-phosphate. 5-epi-Valiolone 7-phosphate + NADH + H+ <=> 5-epi-Valiolol 7-phosphate + NAD+ (R11243, EC 1.1.1.-). Catalysed by 2-epi-valiolone-7-phosphate 1-reductase: JJ691_27110.
5) 5-epi-Valiolol 7-phosphate <=> 1-epi-Valienol 7-phosphate (R11244). Catalysed by cyclitol oxidoreductase: JJ691_27100.
6) 1-epi-Valienol 7-phosphate <=> 1,7-Diphospho-1-epi-valienol. Reaction R11245. No gene is listed for this step.
7) 1,7-Diphospho-1-epi-valienol <=> NDP-1-epi-valienol 7-phosphate. Reaction R11246. No gene is listed for this step.
8) dTDP-4-amino-4,6-dideoxy-D-glucose + NDP-1-epi-valienol 7-phosphate <=> dTDP-acarviose-7-phosphate. Reaction R11247. No gene is listed for this step.
9) dTDP-acarviose-7-phosphate <=> Acarbose 7IV-phosphate. Reaction R11248. No gene is listed for this step.
10) Acarbose 7IV-phosphate <=> Acarbose. Reaction R11305. No gene is listed for this step.

Betaine degradation, bacteria, betaine => pyruvate (module M00975, partly present):
1) Betaine <=> N,N-Dimethylglycine. Reaction R13016. No gene is listed for this step.
2) N,N-Dimethylglycine <=> Sarcosine. N,N-Dimethylglycine + Tetrahydrofolate + Oxygen <=> Sarcosine + 5,10-Methylenetetrahydrofolate + Hydrogen peroxide (R01564, EC 1.5.3.10). Catalysed by dimethylglycine oxidase: JJ691_09270, JJ691_34640.
3) Sarcosine <=> Glycine. Sarcosine + H2O + Oxygen <=> Glycine + Formaldehyde + Hydrogen peroxide (R00610, EC 1.5.3.1). Catalysed by sarcosine oxidase, subunit alpha: soxA_1 (JJ691_09180); sarcosine oxidase, subunit beta: soxB (JJ691_09200); sarcosine oxidase, subunit delta: soxD (JJ691_09190); sarcosine oxidase, subunit gamma: soxG (JJ691_09170). Alternatively: Sarcosine + Tetrahydrofolate + Oxygen <=> Glycine + 5,10-Methylenetetrahydrofolate + Hydrogen peroxide (R12967, EC 1.5.3.24). Catalysed by sarcosine oxidase, subunit alpha: soxA_1; sarcosine oxidase, subunit beta: soxB; sarcosine oxidase, subunit delta: soxD; sarcosine oxidase, subunit gamma: soxG.
4) Glycine <=> L-Serine. Reaction R00945 (glyA, JJ691_85250), as in step 6 of module M00532.
5) L-Serine <=> Pyruvate. L-Serine <=> Pyruvate + Ammonia (R00220, EC 4.3.1.17, 4.3.1.19). Catalysed by L-serine dehydratase: JJ691_88160; threonine dehydratase: ilvA_3 (JJ691_100480), JJ691_102530, JJ691_11040, ilvA_1 (JJ691_69270), ilvA_2 (JJ691_91460).

Methylcitrate cycle (module M00982, partly present):
1) Oxaloacetate + Propanoyl-CoA <=> 2-Methylcitrate. Reaction R00931. No gene is listed for this step.
2) 2-Methylcitrate <=> 2-Methyl-trans-aconitate. Reaction R11263. No gene is listed for this step.
3) 2-Methyl-trans-aconitate <=> (Z)-But-2-ene-1,2,3-tricarboxylate. Reaction R11264. No gene is listed for this step.
4) (Z)-But-2-ene-1,2,3-tricarboxylate <=> (2S,3R)-3-Hydroxybutane-1,2,3-tricarboxylate. (2S,3R)-3-Hydroxybutane-1,2,3-tricarboxylate <=> (Z)-But-2-ene-1,2,3-tricarboxylate + H2O (R04425, EC 4.2.1.99). Catalysed by aconitate hydratase A / 2-methylisocitrate dehydratase: acnA_2, acnA_1.
5) (2S,3R)-3-Hydroxybutane-1,2,3-tricarboxylate <=> Succinate. (2S,3R)-3-Hydroxybutane-1,2,3-tricarboxylate <=> Pyruvate + Succinate (R00409, EC 4.1.3.30). Catalysed by isocitrate/methylisocitrate lyase: aceA.
6) Succinate <=> Fumarate. Reaction R02164 (sdhA_1, sdhA_2, sdhA_3, sdhB_1, sdhB_2, sdhB_3, sdhC_1, sdhC_2, sdhD), as in step 8 of module M00009.
7) Fumarate <=> (S)-Malate. Reaction R01082 (JJ691_97430, fumC_1, fumC_2), as in step 9 of module M00009.
8) (S)-Malate <=> Oxaloacetate. Reaction R00342 (JJ691_85600), as in step 10 of module M00009.

Pyrimidine degradation, uracil => beta-alanine, thymine => 3-aminoisobutanoate (module M00046, partly present):
1) Uracil <=> 5,6-Dihydrouracil. Reaction R00978 or R00977. No gene is listed for this step.
2) 5,6-Dihydrouracil <=> 3-Ureidopropionate. 5,6-Dihydrouracil + H2O <=> 3-Ureidopropionate (R02269, EC 3.5.2.2). Catalysed by dihydropyrimidinase: JJ691_51670.
3) 3-Ureidopropionate <=> beta-Alanine. 3-Ureidopropionate + H2O <=> beta-Alanine + CO2 + Ammonia (R00905, EC 3.5.1.6). Catalysed by beta-ureidopropionase: JJ691_51660; beta-ureidopropionase / N-carbamoyl-L-amino-acid hydrolase: JJ691_87920.
4) New starting compound: Thymine <=> (R)-5,6-Dihydrothymine. Reaction R01415 or R11026. No gene is listed for this step.
5) (R)-5,6-Dihydrothymine <=> (R)-3-Ureidoisobutyrate. (R)-5,6-Dihydrothymine + H2O <=> (R)-3-Ureidoisobutyrate (R03055, EC 3.5.2.2). Catalysed by dihydropyrimidinase: JJ691_51670.
6) (R)-3-Ureidoisobutyrate <=> (R)-3-Amino-2-methylpropanoate. (R)-3-Ureidoisobutyrate + H2O <=> (R)-3-Amino-2-methylpropanoate + CO2 + Ammonia (R04666, EC 3.5.1.6). Catalysed by beta-ureidopropionase: JJ691_51660; beta-ureidopropionase / N-carbamoyl-L-amino-acid hydrolase: JJ691_87920.

Tyrosine degradation, tyrosine => homogentisate (module M00044, partly present):
1) L-Tyrosine <=> 3-(4-Hydroxyphenyl)pyruvate. L-Tyrosine + 2-Oxoglutarate <=> 3-(4-Hydroxyphenyl)pyruvate + L-Glutamate (R00734, EC 2.6.1.1, 2.6.1.9). Catalysed by aspartate aminotransferase: JJ691_40670, JJ691_83810; histidinol-phosphate aminotransferase: hisC_1, hisC_2, hisC_3, hisC_4.
2) 3-(4-Hydroxyphenyl)pyruvate <=> Homogentisate. 3-(4-Hydroxyphenyl)pyruvate + Oxygen <=> Homogentisate + CO2 (R02521, EC 1.13.11.27). Catalysed by 4-hydroxyphenylpyruvate dioxygenase: JJ691_69250.
3) Homogentisate <=> 4-Maleylacetoacetate. Homogentisate + Oxygen <=> 4-Maleylacetoacetate (R02519, EC 1.13.11.5). Catalysed by homogentisate 1,2-dioxygenase: hmgA_1 (JJ691_65480), hmgA_2 (JJ691_76360).
4) 4-Maleylacetoacetate <=> 4-Fumarylacetoacetate. Reaction R03181. No gene is listed for this step.
5) 4-Fumarylacetoacetate <=> Acetoacetate + Fumarate. Acetoacetate + Fumarate <=> 4-Fumarylacetoacetate + H2O (R01364, EC 3.7.1.2). Catalysed by fumarylacetoacetase: JJ691_76340.

Fatty acid biosynthesis, initiation (module M00082, partly present):
1) Acetyl-CoA <=> Malonyl-CoA. ATP + Acetyl-CoA + HCO3- <=> ADP + Orthophosphate + Malonyl-CoA (R00742, EC 6.4.1.2). Catalysed by acetyl-CoA carboxylase biotin carboxyl carrier protein: JJ691_87670; acetyl-CoA/propionyl-CoA/long-chain acyl-CoA carboxylase, biotin carboxylase, biotin carboxyl carrier protein: JJ691_86670.
2) Malonyl-CoA <=> Malonyl-[acyl-carrier protein]. Malonyl-CoA + Acyl-carrier protein <=> CoA + Malonyl-[acyl-carrier protein] (R01626, EC 2.3.1.39). Catalysed by [acyl-carrier-protein] S-malonyltransferase: JJ691_31590, fabD (JJ691_56090).
3) From the substrate of step 1: Acetyl-CoA <=> Acetyl-[acyl-carrier protein]. Reaction R01624. No gene is listed for this step.
4) Acetyl-[acyl-carrier protein] + Malonyl-[acyl-carrier protein] <=> Acetoacetyl-[acp]. Reaction R04355 (JJ691_02010, JJ691_08010, JJ691_34910, fabF_2, fabF_3, fabF_4), as in step 1 of module M00083.
Alternative to steps 3-4: Acetyl-CoA + Malonyl-[acyl-carrier protein] <=> Acetoacetyl-[acp]. Acetyl-CoA + Malonyl-[acyl-carrier protein] <=> Acetoacetyl-[acp] + CoA + CO2 (R10707, EC 2.3.1.180). Catalysed by 3-oxoacyl-[acyl-carrier-protein] synthase III: JJ691_10350, fabH_1 (JJ691_23690), fabH_3 (JJ691_34720), JJ691_47760, fabH_5 (JJ691_56100).

Ketone body biosynthesis, acetyl-CoA => acetoacetate/3-hydroxybutyrate/acetone (module M00088, partly present):
1) Acetyl-CoA <=> Acetoacetyl-CoA. Reaction R00238 (JJ691_04570, atoB_1, atoB_2, JJ691_41240, atoB_3, atoB_4, JJ691_88830, atoB_5, fadA_3, fadA_5), as in step 28 of module M00087.
2) Acetoacetyl-CoA + Acetyl-CoA <=> (S)-3-Hydroxy-3-methylglutaryl-CoA. Reaction R01978. No gene is listed for this step.
3) (S)-3-Hydroxy-3-methylglutaryl-CoA <=> Acetoacetate + Acetyl-CoA. Reaction R01360 (JJ691_24380, hmgL), as in step 8 of module M00036.
4) Acetoacetate <=> (R)-3-Hydroxybutanoate. (R)-3-Hydroxybutanoate + NAD+ <=> Acetoacetate + NADH + H+ (R01361, EC 1.1.1.30). Catalysed by 3-hydroxybutyrate dehydrogenase: bdh (JJ691_20480).
5) From the product of step 3: Acetoacetate <=> Acetone. Acetoacetate <=> Acetone + CO2 (R01366, EC 4.1.1.4). Catalysed by acetoacetate decarboxylase: adc_1 (JJ691_21780), adc_3 (JJ691_45660).

Phenylalanine biosynthesis, chorismate => phenylpyruvate => phenylalanine (module M00024, partly present):
1) Chorismate <=> Prephenate (R01715, EC 5.4.99.5). Catalysed by chorismate mutase: JJ691_85090; chorismate mutase: aroH (JJ691_00490).
2) Prephenate <=> Phenylpyruvate. Prephenate <=> Phenylpyruvate + H2O + CO2 (R01373, EC 4.2.1.51, 4.2.1.91). Catalysed by cyclohexadienyl dehydratase: JJ691_14130; prephenate dehydratase: pheA (JJ691_76240).
3) Phenylpyruvate <=> L-Phenylalanine. L-Phenylalanine + 2-Oxoglutarate <=> Phenylpyruvate + L-Glutamate (R00694, EC 2.6.1.1, 2.6.1.9). Catalysed by aspartate aminotransferase: JJ691_40670, JJ691_83810; histidinol-phosphate aminotransferase: hisC_1, hisC_2, hisC_3, hisC_4.

Coenzyme M biosynthesis (module M00358, partly present):
1) Phosphoenolpyruvate <=> (2R)-O-Phospho-3-sulfolactate. (2R)-O-Phospho-3-sulfolactate <=> Sulfite + Phosphoenolpyruvate (R07476, EC 4.4.1.19). Catalysed by phosphosulfolactate synthase: yitD (JJ691_93010).
2) (2R)-O-Phospho-3-sulfolactate <=> (2R)-3-Sulfolactate. (2R)-O-Phospho-3-sulfolactate + H2O <=> (2R)-3-Sulfolactate + Orthophosphate (R05789, EC 3.1.3.71). Catalysed by 2-phosphosulfolactate phosphatase: comB (JJ691_58630).
3) (2R)-3-Sulfolactate <=> 3-Sulfopyruvate. (2R)-3-Sulfolactate + NAD+ <=> 3-Sulfopyruvate + NADH + H+ (R07136, EC 1.1.1.37). Catalysed by malate dehydrogenase: JJ691_85600.
4) 3-Sulfopyruvate <=> Sulfoacetaldehyde. Reaction R05774. No gene is listed for this step.
5) Sulfoacetaldehyde <=> Coenzyme M. Reaction R09153. No gene is listed for this step.

Glucuronate degradation, glucuronate => pyruvate + glyceraldehyde-3P (module M00061, partly present):
1) D-Glucuronate <=> D-Fructuronate. Reaction R01482. No gene is listed for this step.
2) D-Fructuronate <=> D-Mannonate. Reaction R02454. No gene is listed for this step.
3) D-Mannonate <=> 2-Dehydro-3-deoxy-D-gluconate. D-Mannonate <=> 2-Dehydro-3-deoxy-D-gluconate + H2O (R05606, EC 4.2.1.8). Catalysed by mannonate dehydratase: JJ691_02760, JJ691_23430.
4) 2-Dehydro-3-deoxy-D-gluconate <=> 2-Dehydro-3-deoxy-6-phospho-D-gluconate. ATP + 2-Dehydro-3-deoxy-D-gluconate <=> ADP + 2-Dehydro-3-deoxy-6-phospho-D-gluconate (R01541, EC 2.7.1.45). Catalysed by 2-dehydro-3-deoxygluconokinase: kdgK (JJ691_103540).
5) 2-Dehydro-3-deoxy-6-phospho-D-gluconate <=> Pyruvate + D-Glyceraldehyde 3-phosphate. Reaction R05605 (JJ691_39020, eda), as in step 4 of module M00008.

C1-unit interconversion, prokaryotes (module M00140, partly present):
1) Tetrahydrofolate <=> 5,10-Methylenetetrahydrofolate. Reaction R00945 (glyA, JJ691_85250), as in step 6 of module M00532.
2) 5,10-Methylenetetrahydrofolate <=> 5,10-Methenyltetrahydrofolate. 5,10-Methylenetetrahydrofolate + NADP+ <=> 5,10-Methenyltetrahydrofolate + NADPH (R01220, EC 1.5.1.5). Catalysed by methylenetetrahydrofolate dehydrogenase (NADP+) / methenyltetrahydrofolate cyclohydrolase: JJ691_85580, JJ691_98890.
3) 5,10-Methenyltetrahydrofolate <=> 10-Formyltetrahydrofolate. 5,10-Methenyltetrahydrofolate + H2O <=> 10-Formyltetrahydrofolate + H+ (R01655, EC 3.5.4.9). Catalysed by methylenetetrahydrofolate dehydrogenase (NADP+) / methenyltetrahydrofolate cyclohydrolase: JJ691_85580, JJ691_98890; methenyltetrahydrofolate cyclohydrolase: fchA (JJ691_98900).
4) 10-Formyltetrahydrofolate <=> Tetrahydrofolate. Reaction R00943. No gene is listed for this step.

Histidine degradation, histidine => N-formiminoglutamate => glutamate (module M00045, partly present):
1) L-Histidine <=> Urocanate. L-Histidine <=> Urocanate + Ammonia (R01168, EC 4.3.1.3). Catalysed by histidine ammonia-lyase: JJ691_75760, hutH_2 (JJ691_87900).
2) Urocanate <=> 4-Imidazolone-5-propanoate. 4-Imidazolone-5-propanoate <=> Urocanate + H2O (R02914, EC 4.2.1.49). Catalysed by urocanate hydratase: hutU (JJ691_87910).
3) 4-Imidazolone-5-propanoate <=> N-Formimino-L-glutamate. 4-Imidazolone-5-propanoate + H2O <=> N-Formimino-L-glutamate (R02288, EC 3.5.2.7). Catalysed by imidazolonepropionase: hutI (JJ691_87940).
4) N-Formimino-L-glutamate <=> N-Formyl-L-glutamate. Reaction R02286. No gene is listed for this step.
5) N-Formyl-L-glutamate <=> L-Glutamate. Reaction R00525. No gene is listed for this step.

Dihydrokalafungin biosynthesis, octaketide => dihydrokalafungin (module M00779, partly present):
1) Octaketide bicyclic intermediate <=> (S)-Chiral alcohol. Octaketide bicyclic intermediate + NADPH + H+ <=> (S)-Chiral alcohol + NADP+ (R09306, EC 1.1.1.-). Catalysed by ketoreductase RED1: JJ691_45670.
2) (S)-Chiral alcohol <=> (S)-Hemiketal (R09307). Catalysed by ketoreductase RED1: JJ691_45670.
3) (S)-Hemiketal <=> (S)-DNPA. (S)-Hemiketal <=> (S)-DNPA + H2O (R09308, EC 4.2.1.-). Catalysed by ketoreductase RED1: JJ691_45670; dehydratase: JJ691_57570.
4) (S)-DNPA <=> 6-Deoxydihydrokalafungin. Reaction R06695. No gene is listed for this step.
5) 6-Deoxydihydrokalafungin => Dihydrokalafungin. Reaction R09314 then R05705 then R06696. No gene is listed for this step.

Isoleucine biosynthesis, pyruvate => 2-oxobutanoate (module M00535, partly present):
1) Pyruvate <=> (R)-2-Methylmalate. Reaction R07399. No gene is listed for this step.
2) (R)-2-Methylmalate <=> 2-Methylmaleate. (R)-2-Methylmalate <=> 2-Methylmaleate + H2O (R03896, EC 4.2.1.35). Catalysed by 3-isopropylmalate/(R)-2-methylmalate dehydratase large subunit: JJ691_101850, leuC; 3-isopropylmalate/(R)-2-methylmalate dehydratase small subunit: JJ691_101860, leuD.
3) 2-Methylmaleate <=> D-erythro-3-Methylmalate. 2-Methylmaleate + H2O <=> D-erythro-3-Methylmalate (R03898, EC 4.2.1.35). Catalysed by 3-isopropylmalate/(R)-2-methylmalate dehydratase large subunit: JJ691_101850, leuC; 3-isopropylmalate/(R)-2-methylmalate dehydratase small subunit: JJ691_101860, leuD.
4) D-erythro-3-Methylmalate <=> 2-Oxobutanoate. 2-Oxobutanoate + CO2 + NADH + H+ <=> D-erythro-3-Methylmalate + NAD+ (R00994, EC 1.1.1.85). Catalysed by 3-isopropylmalate dehydrogenase: JJ691_102390, leuB_2.

dTDP-L-mycarose biosynthesis (module M00798, partly present):
1) dTDP-4-oxo-6-deoxy-D-glucose <=> dTDP-3,4-dioxo-2,6-dideoxy-D-glucose. dTDP-4-oxo-6-deoxy-D-glucose <=> dTDP-3,4-dioxo-2,6-dideoxy-D-glucose + H2O (R05518, EC 4.2.1.159). Catalysed by dTDP-4-dehydro-6-deoxy-alpha-D-glucopyranose 2,3-dehydratase: JJ691_101510, JJ691_70330.
2) dTDP-3,4-dioxo-2,6-dideoxy-D-glucose <=> dTDP-4-oxo-2,6-dideoxy-D-allose. Reaction R11051. No gene is listed for this step.
3) dTDP-4-oxo-2,6-dideoxy-D-allose <=> dTDP-3-methyl-4-oxo-2,6-dideoxy-D-glucose. Reaction R08933. No gene is listed for this step.
4) dTDP-3-methyl-4-oxo-2,6-dideoxy-D-glucose <=> dTDP-3-methyl-4-oxo-2,6-dideoxy-L-allose (R08934, EC 5.1.3.-). Catalysed by 5-epimerase: rfbC_4 (JJ691_101270), JJ691_101500, rfbC_1 (JJ691_31620), JJ691_70300, rfbC_3 (JJ691_87810).
5) dTDP-3-methyl-4-oxo-2,6-dideoxy-L-allose <=> dTDP-L-mycarose. dTDP-3-methyl-4-oxo-2,6-dideoxy-L-allose + NADPH + H+ <=> dTDP-L-mycarose + NADP+ (R06436, EC 1.1.1.-). Catalysed by dTDP-4-keto-6-deoxy-L-hexose 4-reductase: JJ691_70320.

dTDP-L-megosamine biosynthesis (module M00800, partly present):
1) dTDP-4-oxo-6-deoxy-D-glucose <=> dTDP-3,4-dioxo-2,6-dideoxy-D-glucose. Reaction R05518 (JJ691_101510, JJ691_70330), as in step 1 of module M00798.
2) dTDP-3,4-dioxo-2,6-dideoxy-D-glucose <=> dTDP-3-amino-2,3,6-trideoxy-4-keto-D-glucose. dTDP-3,4-dioxo-2,6-dideoxy-D-glucose + L-Glutamate <=> dTDP-3-amino-2,3,6-trideoxy-4-keto-D-glucose + 2-Oxoglutarate (R06631, EC 2.6.1.-). Catalysed by dTDP-3-amino-2,3,6-trideoxy-4-keto-D-glucose/dTDP-3-amino-3,4,6-trideoxy-alpha-D-glucose/dTDP-2,6-dideoxy-D-kanosamine transaminase: JJ691_101530, JJ691_70310.
3) dTDP-3-amino-2,3,6-trideoxy-4-keto-D-glucose <=> dTDP-3-N,N-dimethylamino-2,3,6-trideoxy-4-keto-D-glucose. Reaction R11045. No gene is listed for this step.
4) dTDP-3-N,N-dimethylamino-2,3,6-trideoxy-4-keto-D-glucose <=> dTDP-3-N,N-dimethylamino-4-oxo-2,3,6-trideoxy-L-allose (R11046, EC 5.1.3.-). Catalysed by 5-epimerase: rfbC_4, JJ691_101500, rfbC_1, JJ691_70300, rfbC_3.
5) dTDP-3-N,N-dimethylamino-4-oxo-2,3,6-trideoxy-L-allose <=> dTDP-L-megosamine. Reaction R11047. No gene is listed for this step.

Thiamine salvage pathway, HMP/HET => TMP (module M00899, partly present):
1) 5-(2-Hydroxyethyl)-4-methylthiazole <=> 4-Methyl-5-(2-phosphooxyethyl)thiazole. Reaction R04448. No gene is listed for this step.
2) New starting compound: 4-Amino-5-hydroxymethyl-2-methylpyrimidine <=> 4-Amino-2-methyl-5-(phosphooxymethyl)pyrimidine. ATP + 4-Amino-5-hydroxymethyl-2-methylpyrimidine <=> ADP + 4-Amino-2-methyl-5-(phosphooxymethyl)pyrimidine (R03471, EC 2.7.1.49). Catalysed by hydroxymethylpyrimidine/phosphomethylpyrimidine kinase: thiD.
3) 4-Amino-2-methyl-5-(phosphooxymethyl)pyrimidine <=> 4-Amino-5-hydroxymethyl-2-methylpyrimidine diphosphate. Reaction R04509 (thiD), as in step 7 of module M00895.
4) 4-Amino-5-hydroxymethyl-2-methylpyrimidine diphosphate + 4-Methyl-5-(2-phosphooxyethyl)thiazole <=> Thiamin monophosphate. 4-Amino-5-hydroxymethyl-2-methylpyrimidine diphosphate + 4-Methyl-5-(2-phosphooxyethyl)thiazole <=> Diphosphate + Thiamin monophosphate (R03223, EC 2.5.1.3). Catalysed by thiamine-phosphate pyrophosphorylase: thiE.

GABA biosynthesis, eukaryotes, putrescine => GABA (module M00135, partly present):
1) Putrescine <=> N-Acetylputrescine. Reaction R01156. No gene is listed for this step.
2) N-Acetylputrescine <=> N4-Acetylaminobutanal. N-Acetylputrescine + H2O + Oxygen <=> N4-Acetylaminobutanal + Ammonia + Hydrogen peroxide (R04025, EC 1.4.3.4). Catalysed by monoamine oxidase: JJ691_64960.
3) N4-Acetylaminobutanal <=> 4-Acetamidobutanoate. N4-Acetylaminobutanal + NAD+ + H2O <=> 4-Acetamidobutanoate + NADH + H+ (R05050, EC 1.2.1.3). Catalysed by aldehyde dehydrogenase (NAD+): JJ691_04260, JJ691_05530, JJ691_101960, JJ691_52760, JJ691_65390, JJ691_86200.
4) 4-Acetamidobutanoate <=> 4-Aminobutanoate. Reaction R01987. No gene is listed for this step.

Assimilatory nitrate reduction, nitrate => ammonia (module M00531, partly present):
1) Nitrate <=> Nitrite. Nitrite + Acceptor + H2O <=> Nitrate + Reduced acceptor (R00798, EC 1.7.99.-). Catalysed by assimilatory nitrate reductase electron transfer subunit: nasC (JJ691_56540); assimilatory nitrate reductase catalytic subunit: nasA (JJ691_56530).
2) Nitrite <=> Ammonia. Ammonia + 3 NAD+ + 2 H2O <=> Nitrite + 3 NADH + 3 H+ (R00787, EC 1.7.1.15). Catalysed by nitrite reductase (NADH) large subunit: nasB (JJ691_67690); nitrite reductase (NADH) small subunit: JJ691_67680.

Toluene degradation, toluene => benzoate (module M00538, partly present):
1) Toluene <=> Benzyl alcohol. Reaction R02550. No gene is listed for this step.
2) Benzyl alcohol <=> Benzaldehyde. Benzyl alcohol + NAD+ <=> Benzaldehyde + NADH + H+ (R01763, EC 1.1.1.90). Catalysed by aryl-alcohol dehydrogenase: JJ691_12010, JJ691_65450.
3) Benzaldehyde <=> Benzoate. Benzaldehyde + NAD+ + H2O <=> Benzoate + NADH + H+ (R01419, EC 1.2.1.28). Catalysed by benzaldehyde dehydrogenase (NAD): JJ691_30300, xylC, JJ691_81150.

Neocarzinostatin naphthoate moiety biosynthesis, malonyl-CoA => 2-hydroxy-5-methyl-1-naphthoate => 2-hydroxy-7-methoxy-5-methyl-1-naphthoyl-CoA (module M00830, partly present):
1) Malonyl-CoA <=> 2-Hydroxy-5-methyl-1-naphthoate. Reaction R11125. No gene is listed for this step.
2) 2-Hydroxy-5-methyl-1-naphthoate <=> 2,7-Dihydroxy-5-methyl-1-naphthoate. 2-Hydroxy-5-methyl-1-naphthoate + 2 Reduced ferredoxin + 2 H+ + Oxygen <=> 2,7-Dihydroxy-5-methyl-1-naphthoate + 2 Oxidized ferredoxin + H2O (R10796, EC 1.14.15.31). Catalysed by 2-hydroxy-5-methyl-1-naphthoate 7-hydroxylase: JJ691_14140, JJ691_55880.
3) 2,7-Dihydroxy-5-methyl-1-naphthoate <=> 2-Hydroxy-7-methoxy-5-methyl-1-naphthoate. S-Adenosyl-L-methionine + 2,7-Dihydroxy-5-methyl-1-naphthoate <=> S-Adenosyl-L-homocysteine + 2-Hydroxy-7-methoxy-5-methyl-1-naphthoate (R10963, EC 2.1.1.303). Catalysed by 2,7-dihydroxy-5-methyl-1-naphthoate 7-O-methyltransferase: JJ691_03700.
4) 2-Hydroxy-7-methoxy-5-methyl-1-naphthoate <=> 2-Hydroxy-7-methoxy-5-methyl-1-naphthoyl-CoA. Reaction R10771. No gene is listed for this step.

Glycogen degradation, glycogen => glucose-6P (module M00855, partly present):
1) Starch <=> D-Glucose 1-phosphate. Starch + Orthophosphate <=> Amylose + D-Glucose 1-phosphate (R02111, EC 2.4.1.1). Catalysed by glycogen phosphorylase: glgP (JJ691_90910); 4-alpha-glucanotransferase: malQ (JJ691_05840).
2) D-Glucose 1-phosphate <=> D-Glucose 6-phosphate (R08639, EC 5.4.2.2). Catalysed by phosphoglucomutase: JJ691_98550.

Grixazone biosynthesis, aspartate 4-semialdehyde => grixazone B (module M00905, partly present):
1) L-Aspartate 4-semialdehyde <=> 2-Amino-4,5-dihydroxy-6-oxo-7-(phosphooxy)heptanoate. 2-Amino-4,5-dihydroxy-6-oxo-7-(phosphooxy)heptanoate <=> Glycerone phosphate + L-Aspartate 4-semialdehyde (R10673, EC 4.1.2.56). Catalysed by 2-amino-4,5-dihydroxy-6-oxo-7-(phosphooxy)heptanoate synthase: JJ691_51010.
2) 2-Amino-4,5-dihydroxy-6-oxo-7-(phosphooxy)heptanoate <=> 3-Amino-4-hydroxybenzoate. 2-Amino-4,5-dihydroxy-6-oxo-7-(phosphooxy)heptanoate <=> 3-Amino-4-hydroxybenzoate + Orthophosphate + 2 H2O (R10469, EC 4.1.99.20). Catalysed by 3-amino-4-hydroxybenzoic acid synthase: JJ691_51000.
3) 3-Amino-4-hydroxybenzoate <=> Grixazone B. Reaction R10720. No gene is listed for this step.

Zeaxanthin biosynthesis, lycopene => beta-carotene => zeaxanthin (module M01045, partly present):
1) Lycopene <=> gamma-Carotene (R05341, EC 5.5.1.19). Catalysed by lycopene beta-cyclase: crtL (JJ691_39450).
2) gamma-Carotene <=> beta-Carotene (R03824, EC 5.5.1.19). Catalysed by lycopene beta-cyclase: crtL.
3) beta-Carotene => beta-Cryptoxanthin. Reaction R07558. No gene is listed for this step.
4) beta-Cryptoxanthin => Zeaxanthin. Reaction R07559. No gene is listed for this step.

Further reactions:
(25R)-3alpha,7alpha,12alpha-Trihydroxy-5beta-cholestan-26-oyl-CoA <=> (25S)-3alpha,7alpha,12alpha-Trihydroxy-5beta-cholestan-26-oyl-CoA (R08734, EC 5.1.99.4). Catalysed by alpha-methylacyl-CoA racemase: mcr (JJ691_96360).
(25R)-3alpha,7alpha-Dihydroxy-5beta-cholestanoyl-CoA <=> (25S)-3alpha,7alpha-Dihydroxy-5beta-cholestanoyl-CoA (R08739, EC 5.1.99.4). Catalysed by alpha-methylacyl-CoA racemase: mcr.
3-Oxopropanoate <=> 3-Hydroxypropanoate. 3-Hydroxypropanoate + NADP+ <=> 3-Oxopropanoate + NADPH + H+ (R09289, EC 1.1.1.-). Catalysed by 3-hydroxypropanoate dehydrogenase: JJ691_54510.
3-Hydroxypropionyl-CoA <=> Propenoyl-CoA. 3-Hydroxypropionyl-CoA <=> Propenoyl-CoA + H2O (R03045, EC 4.2.1.116, 4.2.1.17). Catalysed by enoyl-CoA hydratase: JJ691_83360, paaG_12; 3-hydroxyacyl-CoA dehydrogenase / enoyl-CoA hydratase / 3-hydroxybutyryl-CoA epimerase: JJ691_88820; 3-hydroxypropionyl-coenzyme A dehydratase: JJ691_46200.
Propanoyl-CoA <=> L-erythro-3-Methylmalyl-CoA. Propanoyl-CoA + Glyoxylate <=> L-erythro-3-Methylmalyl-CoA (R00934, EC 4.1.3.24). Catalysed by malyl-CoA/(S)-citramalyl-CoA lyase: citE_1.
3-Methylfumaryl-CoA <=> (3S)-Citramalyl-CoA. 3-Methylfumaryl-CoA + H2O <=> (3S)-Citramalyl-CoA (R09282, EC 4.2.1.153). Catalysed by 3-methylfumaryl-CoA hydratase: JJ691_16430.
(3S)-Citramalyl-CoA <=> Acetyl-CoA + Pyruvate (R00237, EC 4.1.3.25). Catalysed by malyl-CoA/(S)-citramalyl-CoA lyase: citE_1.
Long-chain trans-2-enoyl-[acyl-carrier protein] => Long-chain acyl-[acyl-carrier protein]. Long-chain acyl-[acyl-carrier protein] + NAD+ <=> Long-chain trans-2-enoyl-[acyl-carrier protein] + NADH + H+ (R13261, EC 1.3.1.118). Catalysed by meromycolic acid enoyl-[acyl-carrier protein] reductase: JJ691_04790.
Very-long-chain trans-2-enoyl-[acyl-carrier protein] => Very-long-chain acyl-[acyl-carrier protein]. Very-long-chain acyl-[acyl-carrier protein] + NAD+ <=> Very-long-chain trans-2-enoyl-[acyl-carrier protein] + NADH + H+ (R13265, EC 1.3.1.118). Catalysed by meromycolic acid enoyl-[acyl-carrier protein] reductase: JJ691_04790.
Ultra-long-chain mono-unsaturated trans-2-enoyl-[acyl-carrier protein] <=> Ultra-long-chain mono-unsaturated acyl-[acyl-carrier protein]. Ultra-long-chain mono-unsaturated acyl-[acyl-carrier protein] + NAD+ <=> Ultra-long-chain mono-unsaturated trans-2-enoyl-[acyl-carrier protein] + NADH + H+ (R13269, EC 1.3.1.118). Catalysed by meromycolic acid enoyl-[acyl-carrier protein] reductase: JJ691_04790.
Ultra-long-chain di-unsaturated trans-2-enoyl-[acyl-carrier protein] <=> Ultra-long-chain di-unsaturated acyl-[acyl-carrier protein]. Ultra-long-chain di-unsaturated acyl-[acyl-carrier protein] + NAD+ <=> Ultra-long-chain di-unsaturated trans-2-enoyl-[acyl-carrier protein] + NADH + H+ (R13273, EC 1.3.1.118). Catalysed by meromycolic acid enoyl-[acyl-carrier protein] reductase: JJ691_04790.
OPC8-CoA <=> trans-2-Enoyl-OPC8-CoA. OPC8-CoA + FAD <=> trans-2-Enoyl-OPC8-CoA + FADH2 (R07888, EC 1.3.3.6). Catalysed by acyl-CoA oxidase: JJ691_42330.
3-Oxo-OPC8-CoA <=> OPC6-CoA. OPC6-CoA + Acetyl-CoA <=> CoA + 3-Oxo-OPC8-CoA (R07891, EC 2.3.1.16). Catalysed by acetyl-CoA acyltransferase: atoB_1, JJ691_41240, fadA_3, fadA_5.
OPC6-CoA <=> trans-2-Enoyl-OPC6-CoA. OPC6-CoA + FAD <=> trans-2-Enoyl-OPC6-CoA + FADH2 (R07892, EC 1.3.3.6). Catalysed by acyl-CoA oxidase: JJ691_42330.
3-Oxo-OPC6-CoA <=> OPC4-CoA. OPC4-CoA + Acetyl-CoA <=> CoA + 3-Oxo-OPC6-CoA (R07895, EC 2.3.1.16). Catalysed by acetyl-CoA acyltransferase: atoB_1, JJ691_41240, fadA_3, fadA_5.
OPC4-CoA <=> trans-2-Enoyl-OPC4-CoA. OPC4-CoA + FAD <=> trans-2-Enoyl-OPC4-CoA + FADH2 (R07896, EC 1.3.3.6). Catalysed by acyl-CoA oxidase: JJ691_42330.
3-Oxo-OPC4-CoA <=> (+)-7-Isojasmonic acid CoA. (+)-7-Isojasmonic acid CoA + Acetyl-CoA <=> CoA + 3-Oxo-OPC4-CoA (R07899, EC 2.3.1.16). Catalysed by acetyl-CoA acyltransferase: atoB_1, JJ691_41240, fadA_3, fadA_5.
(2S)-Ethylmalonyl-CoA <=> (2R)-Ethylmalonyl-CoA (R09979, EC 5.1.99.1). Catalysed by methylmalonyl-CoA/ethylmalonyl-CoA epimerase: mce_2.
(2R)-Ethylmalonyl-CoA <=> (2S)-Methylsuccinyl-CoA (R09292, EC 5.4.99.63). Catalysed by ethylmalonyl-CoA mutase: JJ691_90040.
2-Oxoglutarate <=> L-Glutamate. L-Glutamate + NADP+ + H2O <=> 2-Oxoglutarate + Ammonia + NADPH + H+ (R00248, EC 1.4.1.13, 1.4.1.3). Catalysed by glutamate dehydrogenase (NAD(P)+): JJ691_03670, JJ691_66450, JJ691_92220; glutamate synthase (NADPH) large chain: gltB_1 (JJ691_09510), gltB_2 (JJ691_95740); glutamate synthase (NADPH) small chain: gltD_1 (JJ691_09500), gltD_2 (JJ691_95750).
D-Erythrose 4-phosphate + Glycerone phosphate <=> Sedoheptulose 1,7-bisphosphate. Sedoheptulose 1,7-bisphosphate <=> Glycerone phosphate + D-Erythrose 4-phosphate (R01829, EC 4.1.2.13). Catalysed by fructose-bisphosphate aldolase, class I: JJ691_01160; fructose-bisphosphate aldolase, class II: fbaA_1, fbaA_2.
Chorismate <=> 2-Amino-2-deoxyisochorismate. 2-Amino-2-deoxyisochorismate + L-Glutamate <=> Chorismate + L-Glutamine (R08956, EC 2.6.1.86). Catalysed by 2-amino-4-deoxychorismate synthase: JJ691_21750, JJ691_54330.
2-Amino-2-deoxyisochorismate <=> (5S,6S)-6-Amino-5-hydroxycyclohexa-1,3-diene-1-carboxylate. 2-Amino-2-deoxyisochorismate + H2O <=> (5S,6S)-6-Amino-5-hydroxycyclohexa-1,3-diene-1-carboxylate + Pyruvate (R11463, EC 3.3.2.15). Catalysed by trans-2,3-dihydro-3-hydroxyanthranilic acid synthase: JJ691_21740.
(5S,6S)-6-Amino-5-hydroxycyclohexa-1,3-diene-1-carboxylate <=> (1R,6S)-6-Amino-5-oxocyclohex-2-ene-1-carboxylate (R09707, EC 5.3.3.17). Catalysed by trans-2,3-dihydro-3-hydroxyanthranilate isomerase: JJ691_68140.
5-Methylphenazine-1-carboxylate <=> Pyocyanine. 5-Methylphenazine-1-carboxylate + NADH + Oxygen <=> Pyocyanine + NAD+ + CO2 + H2O (R11346, EC 1.14.13.218). Catalysed by 5-methylphenazine-1-carboxylate 1-monooxygenase: JJ691_52600.
Dolichyl phosphate D-mannose + [Protein]-L-serine <=> (Man)1 (Ser/Thr)1. Dolichyl phosphate D-mannose + [Protein]-L-serine <=> Dolichyl phosphate + G13027 (R07620, EC 2.4.1.109). Catalysed by dolichyl-phosphate-mannose-protein mannosyltransferase: JJ691_05330, JJ691_69940.
5-Aminopentanoate <=> 5-Oxopentanoate. 5-Aminopentanoate + 2-Oxoglutarate <=> 5-Oxopentanoate + L-Glutamate (R02274, EC 2.6.1.48). Catalysed by 4-aminobutyrate aminotransferase / (S)-3-amino-2-methylpropionate transaminase / 5-aminovalerate transaminase: gabT_1.
5-Oxopentanoate <=> Glutarate. 5-Oxopentanoate + NAD+ + H2O <=> Glutarate + NADH + H+ (R02401, EC 1.2.1.20). Catalysed by succinate-semialdehyde dehydrogenase / glutarate-semialdehyde dehydrogenase: gabD2, gabD_1, betB_2, gabD_2, JJ691_43560, JJ691_46970.
(S)-2-Hydroxyglutarate <=> 2-Oxoglutarate. (S)-2-Hydroxyglutarate + Quinone <=> 2-Oxoglutarate + Hydroquinone (R12217, EC 1.1.5.13). Catalysed by (S)-2-hydroxyglutarate dehydrogenase: JJ691_76130.
Glutaryl-CoA <=> Crotonoyl-CoA. Glutaryl-CoA + Electron-transferring flavoprotein <=> Crotonoyl-CoA + Reduced electron-transferring flavoprotein + CO2 (R02488, EC 1.3.8.6). Catalysed by glutaryl-CoA dehydrogenase: JJ691_03650, gcdH (JJ691_14020), JJ691_45680.
L-Lysine <=> D-Lysine (R00460, EC 5.1.1.10). Catalysed by amino-acid racemase: JJ691_91140.
L-2-Aminoadipate <=> 2-Oxoadipate. L-2-Aminoadipate + 2-Oxoglutarate <=> 2-Oxoadipate + L-Glutamate (R01939, EC 2.6.1.39). Catalysed by 2-aminoadipate transaminase: avtA_1, avtA_2.
D-Glycerate <=> 2-Phospho-D-glycerate. D-Glycerate + ATP <=> 2-Phospho-D-glycerate + ADP (R08572, EC 2.7.1.165). Catalysed by glycerate 2-kinase: JJ691_27570, JJ691_31310, glxK (JJ691_55270).
